Pathway: Metabolic pathways - Ornithinimicrobium faecis (part 4 of 6)
KEGG pathway ofa01100
Organism: Ornithinimicrobium faecis (Prokaryotes > Bacteria > Actinomycetota > Ornithinimicrobium)
The steps and any description are KEGG's general ones. This genome's genes are matched to them by orthology.

Further reactions
* Dolichyl phosphate D-mannose + [Protein]-L-serine <=> (Man)1 (Ser/Thr)1. Dolichyl phosphate D-mannose + [Protein]-L-serine <=> Dolichyl phosphate + G13027 (R07620, EC 2.4.1.109). Catalysed by dolichyl-phosphate-mannose-protein mannosyltransferase: NF556_18060.
* 5-Oxopentanoate <=> Glutarate. 5-Oxopentanoate + NAD+ + H2O <=> Glutarate + NADH + H+ (R02401, EC 1.2.1.20). Catalysed by succinate-semialdehyde dehydrogenase / glutarate-semialdehyde dehydrogenase: NF556_14985.
* Glutaryl-CoA <=> Crotonoyl-CoA. Glutaryl-CoA + Electron-transferring flavoprotein <=> Crotonoyl-CoA + Reduced electron-transferring flavoprotein + CO2 (R02488, EC 1.3.8.6). Catalysed by glutaryl-CoA dehydrogenase: NF556_16840, NF556_19300.
* L-2-Aminoadipate <=> 2-Oxoadipate. L-2-Aminoadipate + 2-Oxoglutarate <=> 2-Oxoadipate + L-Glutamate (R01939, EC 2.6.1.39). Catalysed by 2-aminoadipate transaminase: NF556_14965.
* D-Glycerate <=> 2-Phospho-D-glycerate. D-Glycerate + ATP <=> 2-Phospho-D-glycerate + ADP (R08572, EC 2.7.1.165). Catalysed by glycerate 2-kinase: NF556_08285, NF556_08375.
* Glycolate + Oxygen <=> Glyoxylate + Hydrogen peroxide (R00475, EC 1.1.3.15). Catalysed by glycolate dehydrogenase FAD-linked subunit: NF556_15065, NF556_18870.
* Glyoxylate + L-Glutamate <=> 2-Oxoglutarate + Glycine. Glycine + 2-Oxoglutarate <=> Glyoxylate + L-Glutamate (R00372, EC 2.6.1.-). Catalysed by 2-aminoadipate transaminase: NF556_14965.
* Glyoxylate <=> Glycine. L-Alanine + Glyoxylate <=> Pyruvate + Glycine (R00369, EC 2.6.1.-). Catalysed by 2-aminoadipate transaminase: NF556_14965.
* Malonyl-[acp] methyl ester <=> 3-Ketoglutaryl-[acp] methyl ester. Malonyl-[acp] methyl ester + Malonyl-[acyl-carrier protein] <=> 3-Ketoglutaryl-[acp] methyl ester + CO2 + Acyl-carrier protein (R10115, EC 2.3.1.179). Catalysed by 3-oxoacyl-[acyl-carrier-protein] synthase II: fabF.
* 3-Ketoglutaryl-[acp] methyl ester <=> 3-Hydroxyglutaryl-[acp] methyl ester. 3-Ketoglutaryl-[acp] methyl ester + NADPH + H+ <=> 3-Hydroxyglutaryl-[acp] methyl ester + NADP+ (R10116, EC 1.1.1.100). Catalysed by 3-oxoacyl-[acyl-carrier protein] reductase: fabG, NF556_04255, NF556_11340, NF556_11360, NF556_15235.
* Glutaryl-[acp] methyl ester <=> 3-Ketopimeloyl-[acp] methyl ester. Glutaryl-[acp] methyl ester + Malonyl-[acyl-carrier protein] <=> 3-Ketopimeloyl-[acp] methyl ester + CO2 + Acyl-carrier protein (R10119, EC 2.3.1.179). Catalysed by 3-oxoacyl-[acyl-carrier-protein] synthase II: fabF.
* 3-Ketopimeloyl-[acp] methyl ester <=> 3-Hydroxypimeloyl-[acp] methyl ester. 3-Ketopimeloyl-[acp] methyl ester + NADPH + H+ <=> 3-Hydroxypimeloyl-[acp] methyl ester + NADP+ (R10120, EC 1.1.1.100). Catalysed by 3-oxoacyl-[acyl-carrier protein] reductase: fabG, NF556_04255, NF556_11340, NF556_11360, NF556_15235.
* Riboflavin <=> FMN. ATP + Riboflavin <=> ADP + FMN (R00549, EC 2.7.1.26). Catalysed by riboflavin kinase / FMN adenylyltransferase: NF556_12990.
* FMN <=> FAD. ATP + FMN <=> Diphosphate + FAD (R00161, EC 2.7.7.2). Catalysed by riboflavin kinase / FMN adenylyltransferase: NF556_12990.
* Thiamin monophosphate <=> Thiamin diphosphate. ATP + Thiamin monophosphate <=> ADP + Thiamin diphosphate (R00617, EC 2.7.4.16). Catalysed by thiamine-monophosphate kinase: thiL (NF556_13445).
* 2-Methoxy-6-all-trans-polyprenyl-1,4-benzoquinol <=> 5-Methoxy-2-methyl-3-(all-trans-polyprenyl)benzene-1,4-diol. S-Adenosyl-L-methionine + 2-Methoxy-6-all-trans-polyprenyl-1,4-benzoquinol <=> S-Adenosyl-L-homocysteine + 5-Methoxy-2-methyl-3-(all-trans-polyprenyl)benzene-1,4-diol (R09737, EC 2.1.1.201). Catalysed by demethylmenaquinone methyltransferase / 2-methoxy-6-polyprenyl-1,4-benzoquinol methylase: NF556_03920.
* UDP-glucose <=> UDP-glucuronate. UDP-glucose + H2O + 2 NAD+ <=> UDP-glucuronate + 2 NADH + 2 H+ (R00286, EC 1.1.1.22). Catalysed by UDPglucose 6-dehydrogenase: NF556_20280, NF556_21080.
* trans-Cinnamate <=> cis-3-(3-Carboxyethenyl)-3,5-cyclohexadiene-1,2-diol. trans-Cinnamate + Oxygen + NADH + H+ <=> cis-3-(3-Carboxyethenyl)-3,5-cyclohexadiene-1,2-diol + NAD+ (R06783, EC 1.14.12.19). Catalysed by 3-phenylpropionate/trans-cinnamate dioxygenase ferredoxin reductase component: NF556_09075.
* L-Tryptophan <=> L-Formylkynurenine. L-Tryptophan + Oxygen <=> L-Formylkynurenine (R00678, EC 1.13.11.11). Catalysed by tryptophan 2,3-dioxygenase: kynA (NF556_13940).
* 3-Hydroxy-L-kynurenine <=> 3-Hydroxyanthranilate. 3-Hydroxy-L-kynurenine + H2O <=> 3-Hydroxyanthranilate + L-Alanine (R02668, EC 3.7.1.3). Catalysed by kynureninase: NF556_13935.
* Nicotinate D-ribonucleotide <=> Deamino-NAD+. ATP + Nicotinate D-ribonucleotide <=> Diphosphate + Deamino-NAD+ (R03005, EC 2.7.7.1, 2.7.7.18). Catalysed by nicotinate-nucleotide adenylyltransferase: nadD (NF556_12870); HTH-type transcriptional regulator, transcriptional repressor of NAD biosynthesis genes: NF556_16500.
* Deamino-NAD+ <=> NAD+. ATP + Deamino-NAD+ + Ammonia <=> AMP + Diphosphate + NAD+ (R00189, EC 6.3.1.5). Catalysed by NAD+ synthase: nadE (NF556_00725).
* L-Galactose <=> L-Galactono-1,4-lactone. L-Galactose + NAD+ <=> L-Galactono-1,4-lactone + NADH + H+ (R07675, EC 1.1.1.122). Catalysed by D-threo-aldose 1-dehydrogenase: NF556_16265.
* Oxaloacetate <=> L-Aspartate. L-Aspartate + 2-Oxoglutarate <=> Oxaloacetate + L-Glutamate (R00355, EC 2.6.1.1). Catalysed by aspartate aminotransferase: NF556_04345, NF556_06635.
* Pyruvate <=> L-Alanine. L-Alanine + 2-Oxoglutarate <=> Pyruvate + L-Glutamate (R00258, EC 2.6.1.2). Catalysed by alanine-synthesizing transaminase: NF556_14520.
* 5,10-Methylenetetrahydromethanopterin <=> 5-Methyl-5,6,7,8-tetrahydromethanopterin. 5,10-Methylenetetrahydromethanopterin + Reduced coenzyme F420 <=> 5-Methyl-5,6,7,8-tetrahydromethanopterin + Coenzyme F420 (R04464, EC 1.5.98.2). Catalysed by 5,10-methylenetetrahydromethanopterin reductase: NF556_13630.
* (6Z,9Z,12Z,15Z,18Z,21Z)-Tetracosahexaenoyl-CoA => (2E,6Z,9Z,12Z,15Z,18Z,21Z)-Tetracosaheptaenoyl-CoA. (6Z,9Z,12Z,15Z,18Z,21Z)-Tetracosahexaenoyl-CoA + Oxygen <=> (2E,6Z,9Z,12Z,15Z,18Z,21Z)-Tetracosaheptaenoyl-CoA + Hydrogen peroxide (R07934, EC 1.3.3.6). Catalysed by acyl-CoA oxidase: NF556_04240.
* (6Z,9Z,12Z,15Z,18Z)-Tetracosapentaenoyl-CoA => (2E,6Z,9Z,12Z,15Z,18Z)-Tetracosahexaenoyl-CoA. (6Z,9Z,12Z,15Z,18Z)-Tetracosapentaenoyl-CoA + Oxygen <=> (2E,6Z,9Z,12Z,15Z,18Z)-Tetracosahexaenoyl-CoA + Hydrogen peroxide (R07950, EC 1.3.3.6). Catalysed by acyl-CoA oxidase: NF556_04240.
* N-Acetyl-L-citrulline <=> L-Citrulline. N-Acetyl-L-citrulline + H2O <=> Acetate + L-Citrulline (R09107, EC 3.5.1.16). Catalysed by acetylornithine deacetylase: NF556_14970.
* Anthraniloyl-CoA <=> 2-Methylquinolin-4-ol. Anthraniloyl-CoA + 2 Malonyl-CoA <=> 2-Methylquinolin-4-ol + 3 CO2 + 3 CoA (R12049, EC 2.3.1.-). Catalysed by acyl carrier protein: NF556_12390.
* Indoleglycerol phosphate <=> Indole. Indoleglycerol phosphate <=> Indole + D-Glyceraldehyde 3-phosphate (R02340, EC 4.2.1.20). Catalysed by tryptophan synthase alpha chain: trpA; tryptophan synthase beta chain: trpB.
* 2-Dehydropantoate <=> (R)-Pantoate. (R)-Pantoate + NADP+ <=> 2-Dehydropantoate + NADPH + H+ (R02472, EC 1.1.1.169). Catalysed by 2-dehydropantoate 2-reductase: NF556_09705.
* Acetate <=> Acetyl-CoA. ATP + Acetate + CoA <=> AMP + Diphosphate + Acetyl-CoA (R00235, EC 6.2.1.1). Catalysed by acetyl-CoA synthetase: NF556_05845, NF556_16595, acs (NF556_18905).
* L-Gulonate <=> L-Gulono-1,4-lactone. L-Gulono-1,4-lactone + H2O <=> L-Gulonate (R02933, EC 3.1.1.17). Catalysed by gluconolactonase: NF556_16270.
* 2-Oxo-3-hydroxy-4-phosphobutanoate <=> O-Phospho-4-hydroxy-L-threonine. O-Phospho-4-hydroxy-L-threonine + 2-Oxoglutarate <=> 2-Oxo-3-hydroxy-4-phosphobutanoate + L-Glutamate (R05085, EC 2.6.1.52). Catalysed by phosphoserine aminotransferase: serC.
* Pyridoxine phosphate <=> Pyridoxal phosphate. Pyridoxine phosphate + Oxygen <=> Hydrogen peroxide + Pyridoxal phosphate (R00278, EC 1.4.3.5). Catalysed by pyridoxamine 5'-phosphate oxidase: pdxH (NF556_18340).
* Thiamin monophosphate <=> Thiamine. Thiamin monophosphate + H2O <=> Thiamine + Orthophosphate (R02135, EC 3.1.3.100). Catalysed by ribosome biogenesis GTPase / thiamine phosphate phosphatase: rsgA (NF556_14545).
* 2-trans,6-trans-Farnesal <=> Farnesoic acid. 2-trans,6-trans-Farnesal + NAD+ + H2O <=> Farnesoic acid + NADH + H+ (R08146, EC 1.2.1.3). Catalysed by aldehyde dehydrogenase (NAD+): NF556_00230, NF556_14185, NF556_17370, NF556_17395.
* Maleic acid <=> Fumarate (R01087, EC 5.2.1.1). Catalysed by maleate isomerase: NF556_14955.
* L-Threonine <=> 2-Oxobutanoate. L-Threonine <=> 2-Oxobutanoate + Ammonia (R00996, EC 4.3.1.19). Catalysed by threonine dehydratase: ilvA.
* S-Adenosyl-L-homocysteine <=> S-Ribosyl-L-homocysteine. S-Adenosyl-L-homocysteine + H2O <=> S-Ribosyl-L-homocysteine + Adenine (R00194, EC 3.2.2.9). Catalysed by adenosylhomocysteine nucleosidase: NF556_06715.
* Ammonia <=> L-Glutamine. ATP + L-Glutamate + Ammonia <=> ADP + Orthophosphate + L-Glutamine (R00253, EC 6.3.1.2). Catalysed by glutamine synthetase: glnA (NF556_08115), NF556_12185, NF556_15825.
* Very-long-chain acyl-CoA <=> Very-long-chain alpha-carboxyacyl-CoA. ATP + Very-long-chain acyl-CoA + HCO3- <=> ADP + Orthophosphate + Very-long-chain alpha-carboxyacyl-CoA (R13256, EC 6.4.1.-). Catalysed by acetyl-CoA/propionyl-CoA/long-chain acyl-CoA carboxylase, biotin carboxylase, biotin carboxyl carrier protein: NF556_05390; propionyl-CoA/long-chain acyl-CoA carboxylase carboxyl transferase subunit: NF556_05585; acyl-CoA carboxylase epsilon subunit: NF556_05580.
* (2R)-3-Sulfolactate <=> 3-Sulfopyruvate. (2R)-3-Sulfolactate + NAD+ <=> 3-Sulfopyruvate + NADH + H+ (R07136, EC 1.1.1.37). Catalysed by malate dehydrogenase: NF556_14305.
* N-Acetylornithine <=> L-Ornithine. N-Acetylornithine + H2O <=> Acetate + L-Ornithine (R00669, EC 3.5.1.16). Catalysed by acetylornithine deacetylase: NF556_14970.
* Propanoyl-CoA <=> Propenoyl-CoA. Propanoyl-CoA + Oxygen <=> Propenoyl-CoA + Hydrogen peroxide (R12356, EC 1.3.3.6). Catalysed by acyl-CoA oxidase: NF556_04240.
* O-Phospho-L-homoserine <=> L-Threonine. O-Phospho-L-homoserine + H2O <=> L-Threonine + Orthophosphate (R01466, EC 4.2.3.1). Catalysed by threonine synthase: thrC (NF556_15950).
* 2-Hydroxy-5-carboxymethylmuconate semialdehyde <=> 5-Carboxymethyl-2-hydroxymuconate. 2-Hydroxy-5-carboxymethylmuconate semialdehyde + NAD+ + H2O <=> 5-Carboxymethyl-2-hydroxymuconate + NADH + H+ (R04418, EC 1.2.1.60). Catalysed by 5-carboxymethyl-2-hydroxymuconic-semialdehyde dehydrogenase: hpaE (NF556_16925).
* D-Galacturonate <=> D-Tagaturonate (R01983, EC 5.3.1.12). Catalysed by glucuronate isomerase: uxaC.
* 3-Aminopropanal <=> beta-Alanine. 3-Aminopropanal + NAD+ + H2O <=> beta-Alanine + NADH + H+ (R00904, EC 1.2.1.3). Catalysed by aldehyde dehydrogenase (NAD+): NF556_00230, NF556_14185, NF556_17370, NF556_17395.
* UDP-N-acetyl-alpha-D-glucosamine <=> UDP-N-acetyl-2-amino-2-deoxy-D-glucuronate. UDP-N-acetyl-alpha-D-glucosamine + 2 NAD+ + H2O <=> UDP-N-acetyl-2-amino-2-deoxy-D-glucuronate + 2 NADH + 2 H+ (R00421, EC 1.1.1.136). Catalysed by UDP-N-acetyl-D-glucosamine dehydrogenase: NF556_21100.
* UDP-2-acetamido-3-amino-2,3-dideoxy-alpha-D-glucuronate <=> UDP-2,3-diacetamido-2,3-dideoxy-alpha-D-glucuronate. Acetyl-CoA + UDP-2-acetamido-3-amino-2,3-dideoxy-alpha-D-glucuronate <=> CoA + UDP-2,3-diacetamido-2,3-dideoxy-alpha-D-glucuronate (R10100, EC 2.3.1.201). Catalysed by UDP-2-acetamido-3-amino-2,3-dideoxy-glucuronate N-acetyltransferase: NF556_09300.
* Decaprenol phosphate + UDP-N-acetyl-D-glucosamine <=> GlcNAc-pyrophosphoryldecaprenol. UDP-N-acetyl-D-glucosamine + Decaprenol phosphate <=> UMP + GlcNAc-pyrophosphoryldecaprenol (R12075, EC 2.7.8.35). Catalysed by UDP-GlcNAc:undecaprenyl-phosphate/decaprenyl-phosphate GlcNAc-1-phosphate transferase: NF556_17330.
* 1D-myo-Inositol 3-phosphate <=> myo-Inositol. 1D-myo-Inositol 3-phosphate + H2O <=> myo-Inositol + Orthophosphate (R01187, EC 3.1.3.25). Catalysed by myo-inositol-1(or 4)-monophosphatase: NF556_16860.
* N4-Acetylaminobutanal <=> 4-Acetamidobutanoate. N4-Acetylaminobutanal + NAD+ + H2O <=> 4-Acetamidobutanoate + NADH + H+ (R05050, EC 1.2.1.3). Catalysed by aldehyde dehydrogenase (NAD+): NF556_00230, NF556_14185, NF556_17370, NF556_17395.
* gamma-Glutamyl-gamma-aminobutyraldehyde <=> 4-(L-gamma-Glutamylamino)butanoate. gamma-Glutamyl-gamma-aminobutyraldehyde + NAD+ + H2O <=> 4-(L-gamma-Glutamylamino)butanoate + NADH + H+ (R07417, EC 1.2.1.99). Catalysed by 4-(gamma-glutamylamino)butanal dehydrogenase: NF556_07610.
* gamma-Glutamyl-gamma-aminobutyraldehyde <=> 4-(L-gamma-Glutamylamino)butanoate. gamma-Glutamyl-gamma-aminobutyraldehyde + NADP+ + H2O <=> 4-(L-gamma-Glutamylamino)butanoate + NADPH + H+ (R07418, EC 1.2.1.99). Catalysed by 4-(gamma-glutamylamino)butanal dehydrogenase: NF556_07610.
* Sulfate <=> Adenylyl sulfate. ATP + Sulfate <=> Diphosphate + Adenylyl sulfate (R00529, EC 2.7.7.4). Catalysed by sulfate adenylyltransferase subunit 1: NF556_20195; sulfate adenylyltransferase subunit 2: cysD (NF556_20200); sulfate adenylyltransferase: cysC (NF556_20180).
* 1-Acyl-sn-glycerol 3-phosphate <=> Phosphatidate. Phosphatidate + CoA <=> 1-Acyl-sn-glycerol 3-phosphate + Acyl-CoA (R02241, EC 2.3.1.51). Catalysed by 1-acyl-sn-glycerol-3-phosphate acyltransferase: NF556_08525, NF556_19045.
* 1,2-Diacyl-sn-glycerol <=> Triacylglycerol. Triacylglycerol + CoA <=> 1,2-Diacyl-sn-glycerol + Acyl-CoA (R02251, EC 2.3.1.20). Catalysed by wax synthase / diacylglycerol O-acyltransferase: NF556_13850.
* 2,5-Dioxopentanoate <=> 2-Oxoglutarate. 2,5-Dioxopentanoate + NADP+ + H2O <=> 2-Oxoglutarate + NADPH + H+ (R00264, EC 1.2.1.3). Catalysed by aldehyde dehydrogenase (NAD+): NF556_00230, NF556_14185, NF556_17370, NF556_17395.
* Ectoine <=> N(alpha)-Acetyl-L-2,4-diaminobutyrate. Ectoine + H2O <=> N(alpha)-Acetyl-L-2,4-diaminobutyrate (R09800, EC 3.5.4.44). Catalysed by ectoine hydrolase: NF556_14960.
* Phosphatidate <=> CDP-diacylglycerol. CTP + Phosphatidate <=> Diphosphate + CDP-diacylglycerol (R01799, EC 2.7.7.41). Catalysed by phosphatidate cytidylyltransferase: NF556_13225.
* L-Arogenate <=> L-Phenylalanine. L-Arogenate <=> L-Phenylalanine + H2O + CO2 (R00691, EC 4.2.1.51). Catalysed by prephenate dehydratase: pheA.
* L-Glutamate 5-semialdehyde <=> L-Glutamate. L-Glutamate 5-semialdehyde + NADP+ + H2O <=> L-Glutamate + NADPH + H+ (R13148, EC 1.2.1.88). Catalysed by 1-pyrroline-5-carboxylate dehydrogenase: pruA (NF556_13840).
* Sphingosine 1-phosphate <=> Ethanolamine phosphate. Sphingosine 1-phosphate <=> Ethanolamine phosphate + Hexadecenal (R06516, EC 4.1.2.27). Catalysed by sphinganine-1-phosphate aldolase: NF556_20290.
* Hexadecanoic acid <=> Palmitoyl-CoA. ATP + Hexadecanoic acid + CoA <=> AMP + Palmitoyl-CoA + Diphosphate (R01280, EC 6.2.1.3). Catalysed by long-chain-fatty-acid---CoA ligase: NF556_03245, NF556_05860, NF556_08485, NF556_12980.
* Ubiquinone + NADH + H+ => Ubiquinol + NAD+. Ubiquinone + NADH + H+ + 4 H+ <=> Ubiquinol + NAD+ + 4 H+ (R11945, EC 7.1.1.2). Catalysed by NADH-quinone oxidoreductase subunit A: NF556_03940, NF556_04095; NADH-quinone oxidoreductase subunit B: NF556_03945; NADH-quinone oxidoreductase subunit C: NF556_03950, NF556_04105; NADH-quinone oxidoreductase subunit D: NF556_03955, NF556_18685; NADH-quinone oxidoreductase subunit E: nuoE (NF556_03960); NADH-quinone oxidoreductase subunit F: nuoF (NF556_03965); NADH-quinone oxidoreductase subunit G: NF556_03970; NADH-quinone oxidoreductase subunit H: nuoH (NF556_03975), nuoH (NF556_04110); NADH-quinone oxidoreductase subunit I: nuoI (NF556_03980), NF556_04115; NADH-quinone oxidoreductase subunit J: NF556_03985, NF556_04120; NADH-quinone oxidoreductase subunit K: nuoK (NF556_03990), nuoK (NF556_04125); NADH-quinone oxidoreductase subunit L: nuoL (NF556_03995), NF556_04130; NADH-quinone oxidoreductase subunit M: NF556_04000, NF556_04135; NADH-quinone oxidoreductase subunit N: nuoN (NF556_04005), NF556_04140.
* D-Ribose 5-phosphate <=> 5-Phospho-alpha-D-ribose 1-diphosphate. ATP + D-Ribose 5-phosphate <=> AMP + 5-Phospho-alpha-D-ribose 1-diphosphate (R01049, EC 2.7.6.1). Catalysed by ribose-phosphate pyrophosphokinase: NF556_17955.
* D-Ribose 5-phosphate + D-Glyceraldehyde 3-phosphate + L-Glutamine <=> Pyridoxal phosphate. D-Ribose 5-phosphate + D-Glyceraldehyde 3-phosphate + L-Glutamine <=> Pyridoxal phosphate + L-Glutamate + 3 H2O + Orthophosphate (R10089, EC 4.3.3.6). Catalysed by pyridoxal 5'-phosphate synthase pdxS subunit: pdxS (NF556_10305); pyridoxal 5'-phosphate synthase pdxT subunit: pdxT (NF556_10320).
* 2-Oxoadipate <=> Glutaryl-CoA. 2-Oxoadipate + CoA + NAD+ <=> Glutaryl-CoA + CO2 + NADH + H+ (R01933, EC 1.2.1.-). Catalysed by dihydrolipoyl dehydrogenase: lpdA.
* Malonyl-[acyl-carrier protein] + Hexadecanoyl-[acp] <=> 3-Oxostearoyl-[acp]. Hexadecanoyl-[acp] + Malonyl-[acyl-carrier protein] <=> 3-Oxostearoyl-[acp] + Acyl-carrier protein + CO2 (R07762, EC 2.3.1.179). Catalysed by 3-oxoacyl-[acyl-carrier-protein] synthase II: fabF.
* 3-Oxostearoyl-[acp] <=> (3R)-3-Hydroxyoctadecanoyl-[acyl-carrier protein]. 3-Oxostearoyl-[acp] + NADPH + H+ <=> (3R)-3-Hydroxyoctadecanoyl-[acyl-carrier protein] + NADP+ (R07763, EC 1.1.1.100). Catalysed by 3-oxoacyl-[acyl-carrier protein] reductase: fabG, NF556_04255, NF556_11340, NF556_11360, NF556_15235.
* Retinol <=> Retinal. Retinol + NAD+ <=> Retinal + NADH + H+ (R02124, EC 1.1.1.1). Catalysed by alcohol dehydrogenase, propanol-preferring: NF556_01615.
* CoA <=> Acyl-carrier protein. CoA + Apo-[acyl-carrier protein] <=> Adenosine 3',5'-bisphosphate + Acyl-carrier protein (R01625, EC 2.7.8.7). Catalysed by holo-[acyl-carrier protein] synthase: NF556_17525.
* Acetoacetyl-CoA <=> Acetoacetate. Succinyl-CoA + Acetoacetate <=> Succinate + Acetoacetyl-CoA (R00410, EC 2.8.3.5). Catalysed by 3-oxoacid CoA-transferase subunit A: NF556_14025; 3-oxoacid CoA-transferase subunit B: NF556_14030.
* Acetoacetyl-CoA <=> Acetoacetate. ATP + Acetoacetate + CoA <=> AMP + Diphosphate + Acetoacetyl-CoA (R01357, EC 6.2.1.16). Catalysed by acetoacetyl-CoA synthetase: NF556_06550, NF556_16685.
* Acetoacetyl-CoA <=> (S)-3-Hydroxybutanoyl-CoA. (S)-3-Hydroxybutanoyl-CoA + NADP+ <=> Acetoacetyl-CoA + NADPH + H+ (R01976, EC 1.1.1.157). Catalysed by 3-hydroxybutyryl-CoA dehydrogenase: NF556_01310, NF556_17245.
* 3-Oxopropanoate <=> beta-Alanine. beta-Alanine + 2-Oxoglutarate <=> 3-Oxopropanoate + L-Glutamate (R00908, EC 2.6.1.19, 2.6.1.55). Catalysed by 4-aminobutyrate aminotransferase: NF556_14990; taurine---2-oxoglutarate transaminase: NF556_01785.
* Propanoyl-CoA <=> Propanoyl phosphate. Propanoyl-CoA + Orthophosphate <=> Propanoyl phosphate + CoA (R00921, EC 2.3.1.8). Catalysed by phosphate acetyltransferase: pta.
* Propanoyl-CoA <=> Enzyme N6-(S-propyldihydrolipoyl)lysine. Propanoyl-CoA + Enzyme N6-(dihydrolipoyl)lysine <=> CoA + Enzyme N6-(S-propyldihydrolipoyl)lysine (R10998, EC 2.3.1.168). Catalysed by 2-oxoisovalerate dehydrogenase E2 component (dihydrolipoyl transacylase): NF556_01410, NF556_19885.
* 2-Chloro-3-oxoadipate <=> 2,5-Dichloro-4-oxohex-2-enedioate. 2,5-Dichloro-4-oxohex-2-enedioate + 2 NADH + 2 H+ <=> 2-Chloro-3-oxoadipate + Hydrochloric acid + 2 NAD+ (R06848, EC 1.3.1.32). Catalysed by maleylacetate reductase: NF556_06310.
* L-Glutamate <=> L-Glutamine. L-Glutamine + H2O <=> L-Glutamate + Ammonia (R00256, EC 3.5.1.2, 6.3.5.5). Catalysed by glutaminase: glsA (NF556_10760); carbamoyl-phosphate synthase large subunit: carB; carbamoyl-phosphate synthase small subunit: carA.
* L-Glutamate <=> D-Glutamate (R00260, EC 5.1.1.3). Catalysed by glutamate racemase: murI (NF556_16805).
* 2-Oxoglutarate <=> L-Glutamate. 2 L-Glutamate + NADP+ <=> L-Glutamine + 2-Oxoglutarate + NADPH + H+ (R00114, EC 1.4.1.13). Catalysed by glutamate synthase (NADPH) large chain: gltB; glutamate synthase (NADPH) small chain: NF556_11545.
* L-Glutamate <=> (S)-1-Pyrroline-5-carboxylate. (S)-1-Pyrroline-5-carboxylate + NAD+ + 2 H2O <=> L-Glutamate + NADH + H+ (R00707, EC 1.2.1.88). Catalysed by 1-pyrroline-5-carboxylate dehydrogenase: pruA.
* 2-Oxoglutarate <=> L-Glutamate. L-Glutamate + NAD+ + H2O <=> 2-Oxoglutarate + Ammonia + NADH + H+ (R00243, EC 1.4.1.2). Catalysed by glutamate dehydrogenase: NF556_13825.
* 2-Hydroxy-3-oxopropanoate <=> 2-Dehydro-3-deoxy-D-glucarate. 2-Hydroxy-3-oxopropanoate + Pyruvate <=> 2-Dehydro-3-deoxy-D-glucarate (R03277, EC 4.1.2.20). Catalysed by 2-dehydro-3-deoxyglucarate aldolase: NF556_15540.
* (4R)-4-Hydroxy-2-oxoglutarate <=> L-erythro-4-Hydroxyglutamate. L-erythro-4-Hydroxyglutamate + 2-Oxoglutarate <=> (4R)-4-Hydroxy-2-oxoglutarate + L-Glutamate (R05052, EC 2.6.1.1). Catalysed by aspartate aminotransferase: NF556_04345, NF556_06635.
* L-erythro-4-Hydroxyglutamate <=> L-1-Pyrroline-3-hydroxy-5-carboxylate. L-1-Pyrroline-3-hydroxy-5-carboxylate + NAD+ + 2 H2O <=> L-erythro-4-Hydroxyglutamate + NADH + H+ (R04444, EC 1.2.1.88). Catalysed by 1-pyrroline-5-carboxylate dehydrogenase: pruA.
* L-erythro-4-Hydroxyglutamate <=> L-1-Pyrroline-3-hydroxy-5-carboxylate. L-1-Pyrroline-3-hydroxy-5-carboxylate + NADP+ + 2 H2O <=> L-erythro-4-Hydroxyglutamate + NADPH + H+ (R04445, EC 1.2.1.88). Catalysed by 1-pyrroline-5-carboxylate dehydrogenase: pruA.
* L-erythro-4-Hydroxyglutamate <=> L-4-Hydroxyglutamate semialdehyde. L-erythro-4-Hydroxyglutamate + NADH + H+ <=> L-4-Hydroxyglutamate semialdehyde + NAD+ + H2O (R05051, EC 1.2.1.88). Catalysed by 1-pyrroline-5-carboxylate dehydrogenase: pruA.
* Glyoxylate <=> Glycolate. Glycolate + Acceptor <=> Glyoxylate + Reduced acceptor (R00476, EC 1.1.99.14). Catalysed by glycolate dehydrogenase FAD-linked subunit: NF556_15065, NF556_18870.
* Pyridoxine <=> Pyridoxine phosphate. ATP + Pyridoxine <=> ADP + Pyridoxine phosphate (R01909, EC 2.7.1.35). Catalysed by pyridoxine kinase: NF556_20590.
* Hydroxypyruvate <=> 2-Hydroxy-3-oxopropanoate (R01394, EC 5.3.1.22). Catalysed by hydroxypyruvate isomerase: NF556_16365.
* Glycine <=> L-2-Amino-3-oxobutanoic acid. Acetyl-CoA + Glycine <=> CoA + L-2-Amino-3-oxobutanoic acid (R00371, EC 2.3.1.29). Catalysed by glycine C-acetyltransferase: NF556_15625.
* Glycine <=> L-Threonine. L-Threonine <=> Glycine + Acetaldehyde (R00751, EC 4.1.2.48). Catalysed by threonine aldolase: NF556_02015, NF556_08535.
* L-Threonine <=> L-2-Amino-3-oxobutanoic acid. L-Threonine + NAD+ <=> L-2-Amino-3-oxobutanoic acid + NADH + H+ (R01465, EC 1.1.1.103). Catalysed by threonine 3-dehydrogenase: tdh (NF556_15620).
* Ammonia <=> Carbamoyl phosphate. ATP + Ammonia + HCO3- <=> ADP + Carbamoyl phosphate + H2O (R00150, EC 2.7.2.2). Catalysed by carbamate kinase: NF556_20230.
* alpha-Aminopropiononitrile <=> Alanine. alpha-Aminopropiononitrile + 2 H2O <=> Alanine + Ammonia (R03542, EC 3.5.5.1). Catalysed by nitrilase: NF556_09725.
* gamma-Amino-gamma-cyanobutanoate <=> Glutamate. gamma-Amino-gamma-cyanobutanoate + 2 H2O <=> Glutamate + Ammonia (R01887, EC 3.5.5.1). Catalysed by nitrilase: NF556_09725.
* (S)-Lactate <=> Acetate. (S)-Lactate + Oxygen <=> Acetate + CO2 + H2O (R00319, EC 1.13.12.4). Catalysed by lactate 2-monooxygenase: NF556_20240.
* Acetate <=> Acetyl-CoA. ATP + Acetate + CoA <=> ADP + Acetyl-CoA + Orthophosphate (R00229, EC 6.2.1.13). Catalysed by acetate---CoA ligase (ADP-forming): NF556_15225.
* Acetate <=> Acetyl adenylate. ATP + Acetate <=> Diphosphate + Acetyl adenylate (R00316, EC 6.2.1.1). Catalysed by acetyl-CoA synthetase: NF556_05845, NF556_16595, acs.
* Acetyl adenylate <=> Acetyl-CoA. Acetyl adenylate + CoA <=> AMP + Acetyl-CoA (R00236, EC 6.2.1.1). Catalysed by acetyl-CoA synthetase: NF556_05845, NF556_16595, acs.
* Acetaldehyde <=> Acetate. Acetaldehyde + NAD+ + H2O <=> Acetate + NADH + H+ (R00710, EC 1.2.1.3). Catalysed by aldehyde dehydrogenase (NAD+): NF556_00230, NF556_14185, NF556_17370, NF556_17395.
* Acetyl phosphate <=> Acetate. Acetyl phosphate + H2O <=> Acetate + Orthophosphate (R00317, EC 3.6.1.7). Catalysed by acylphosphatase: NF556_13385.
* Pyruvate <=> L-Cysteine. L-Cysteine + H2O <=> Hydrogen sulfide + Pyruvate + Ammonia (R00782, EC 4.4.1.13). Catalysed by cysteine-S-conjugate beta-lyase: NF556_01870.
* L-Cystine <=> Thiocysteine. L-Cystine + H2O <=> Pyruvate + Ammonia + Thiocysteine (R02408, EC 4.4.1.13). Catalysed by cysteine-S-conjugate beta-lyase: NF556_01870.
* L-Cysteate <=> 3-Sulfopyruvate. L-Cysteate + 2-Oxoglutarate <=> 3-Sulfopyruvate + L-Glutamate (R02433, EC 2.6.1.1). Catalysed by aspartate aminotransferase: NF556_04345, NF556_06635.
* D-Alanine <=> D-Alanyl-D-alanine. ATP + 2 D-Alanine <=> ADP + Orthophosphate + D-Alanyl-D-alanine (R01150, EC 6.3.2.4). Catalysed by D-alanine-D-alanine ligase: NF556_13460.
* Pyruvate <=> Mercaptopyruvate. Mercaptopyruvate + Thioredoxin <=> Hydrogen sulfide + Pyruvate + Thioredoxin disulfide (R03105, EC 2.8.1.2). Catalysed by thiosulfate/3-mercaptopyruvate sulfurtransferase: NF556_10500, NF556_12515.
* Pyruvate <=> Acetate. Pyruvate + Ubiquinone + H2O <=> Acetate + Ubiquinol + CO2 (R03145, EC 1.2.5.1). Catalysed by pyruvate dehydrogenase (quinone): poxB (NF556_08110).
* 3-Sulfinylpyruvate <=> 3-Sulfino-L-alanine. 3-Sulfino-L-alanine + 2-Oxoglutarate <=> 3-Sulfinylpyruvate + L-Glutamate (R02619, EC 2.6.1.1). Catalysed by aspartate aminotransferase: NF556_04345, NF556_06635.
* L-Cysteine + [Enzyme]-cysteine <=> [Enzyme]-S-sulfanylcysteine. [Enzyme]-cysteine + L-Cysteine <=> [Enzyme]-S-sulfanylcysteine + L-Alanine (R07460, EC 2.8.1.7). Catalysed by cysteine desulfurase: NF556_06895, NF556_17080.
* Taurine <=> Sulfoacetaldehyde. Taurine + 2-Oxoglutarate <=> Sulfoacetaldehyde + L-Glutamate (R01684, EC 2.6.1.55). Catalysed by taurine---2-oxoglutarate transaminase: NF556_01785.
* Mercaptopyruvate <=> L-Cysteine. L-Cysteine + 2-Oxoglutarate <=> Mercaptopyruvate + Glutamate (R00896, EC 2.6.1.1). Catalysed by aspartate aminotransferase: NF556_04345, NF556_06635.
* Phosphoenolpyruvate <=> Pyruvate. Nucleoside triphosphate + Pyruvate <=> NDP + Phosphoenolpyruvate (R02320, EC 2.7.1.40). Catalysed by pyruvate kinase: pyk.
* Phosphoenolpyruvate <=> Enolpyruvoyl-2-diphospho-5'-guanosine. Phosphoenolpyruvate + GTP <=> Enolpyruvoyl-2-diphospho-5'-guanosine + Diphosphate (R12646, EC 2.7.7.105). Catalysed by 2-phospho-L-lactate/phosphoenolpyruvate guanylyltransferase: cofC.
* Enolpyruvoyl-2-diphospho-5'-guanosine <=> Dehydro coenzyme F420-0. Enolpyruvoyl-2-diphospho-5'-guanosine + 7,8-Didemethyl-8-hydroxy-5-deazariboflavin <=> GMP + Dehydro coenzyme F420-0 (R12648, EC 2.7.8.28). Catalysed by LPPG:FO 2-phospho-L-lactate transferase: cofD.
* Dehydro coenzyme F420-0 <=> Coenzyme F420-0. Coenzyme F420-0 + FMN <=> Dehydro coenzyme F420-0 + Reduced FMN (R12720, EC 1.3.8.17). Catalysed by dehydro coenzyme F420 reductase / coenzyme F420-0:L-glutamate ligase / coenzyme F420-1:gamma-L-glutamate ligase: NF556_14010.
* L-Threonine O-3-phosphate <=> D-1-Aminopropan-2-ol O-phosphate. L-Threonine O-3-phosphate <=> D-1-Aminopropan-2-ol O-phosphate + CO2 (R06530, EC 4.1.1.81). Catalysed by threonine-phosphate decarboxylase: NF556_06585.
* 2-Oxoglutarate <=> Succinyl-CoA. 2-Oxoglutarate + CoA + NAD+ <=> Succinyl-CoA + CO2 + NADH + H+ (R08549, EC 1.2.1.105). Catalysed by dihydrolipoyl dehydrogenase: lpdA; multifunctional 2-oxoglutarate metabolism enzyme: NF556_17425.
* D-Glutamate <=> D-Glutamine. D-Glutamine + H2O <=> D-Glutamate + Ammonia (R01579, EC 3.5.1.2). Catalysed by glutaminase: glsA.
* (3S)-Citramalyl-CoA <=> (S)-2-Methylmalate. Succinyl-CoA + (S)-2-Methylmalate <=> Succinate + (3S)-Citramalyl-CoA (R03154, EC 2.8.3.22). Catalysed by itaconate CoA-transferase: NF556_19540.
* Succinate semialdehyde <=> 2,4-Dihydroxyhept-2-enedioate. Succinate semialdehyde + Pyruvate <=> 2,4-Dihydroxyhept-2-enedioate (R01647, EC 4.1.2.52). Catalysed by 4-hydroxy-2-oxoheptanedioate aldolase: NF556_16910.
* 2-Hydroxy-6-oxoocta-2,4,7-trienoate <=> 3-Vinylcatechol. 3-Vinylcatechol + Oxygen <=> 2-Hydroxy-6-oxoocta-2,4,7-trienoate (R05404, EC 1.13.11.2). Catalysed by catechol 2,3-dioxygenase: NF556_09050.
* 2-Methylpropanoyl-CoA <=> 2-Methylprop-2-enoyl-CoA. 2-Methylpropanoyl-CoA + Acceptor <=> 2-Methylprop-2-enoyl-CoA + Reduced acceptor (R02661, EC 1.3.8.5, 1.3.8.7). Catalysed by acyl-CoA dehydrogenase: NF556_02250; short-chain 2-methylacyl-CoA dehydrogenase: NF556_05455.
* 2-Methylprop-2-enoyl-CoA <=> (S)-3-Hydroxyisobutyryl-CoA. 2-Methylprop-2-enoyl-CoA + H2O <=> (S)-3-Hydroxyisobutyryl-CoA (R04224, EC 4.2.1.17). Catalysed by enoyl-CoA hydratase: NF556_17120.
* (S)-Methylmalonate semialdehyde <=> Methylmalonate. (S)-Methylmalonate semialdehyde + NAD+ + H2O <=> Methylmalonate + NADH + H+ (R03869, EC 1.2.1.3). Catalysed by aldehyde dehydrogenase (NAD+): NF556_00230, NF556_14185, NF556_17370, NF556_17395.
* 2-Methylpropanoyl-CoA <=> [Dihydrolipoyllysine-residue (2-methylpropanoyl)transferase] S-(2-methylpropanoyl)dihydrolipoyllysine. 2-Methylpropanoyl-CoA + Enzyme N6-(dihydrolipoyl)lysine <=> CoA + [Dihydrolipoyllysine-residue (2-methylpropanoyl)transferase] S-(2-methylpropanoyl)dihydrolipoyllysine (R02662, EC 2.3.1.168). Catalysed by 2-oxoisovalerate dehydrogenase E2 component (dihydrolipoyl transacylase): NF556_01410, NF556_19885.
* D-Phenylalanine <=> Phenylpyruvate. D-Phenylalanine + H2O + Quinone <=> Phenylpyruvate + Ammonia + Hydroquinone (R01374, EC 1.4.5.1). Catalysed by D-amino-acid dehydrogenase: NF556_18950.
* 2-Phenylacetamide <=> Phenylacetic acid. 2-Phenylacetamide + H2O <=> Phenylacetic acid + Ammonia (R02540, EC 3.5.1.4). Catalysed by amidase: NF556_16625.
* Phenylacetic acid <=> Phenylacetaldehyde. Phenylacetaldehyde + NAD+ + H2O <=> Phenylacetic acid + NADH + H+ (R02536, EC 1.2.1.39). Catalysed by phenylacetaldehyde dehydrogenase: NF556_02145.
* Benzene-1,2,4-triol <=> 2-Maleylacetate. Benzene-1,2,4-triol + Oxygen <=> 2-Maleylacetate (R03891, EC 1.13.11.37). Catalysed by hydroxyquinol 1,2-dioxygenase: NF556_06315.
* Benzene-1,2,4-triol <=> 3-Hydroxy-cis,cis-muconate. Benzene-1,2,4-triol + Oxygen <=> 3-Hydroxy-cis,cis-muconate (R04061, EC 1.13.11.37). Catalysed by hydroxyquinol 1,2-dioxygenase: NF556_06315.
* Maleylpyruvate <=> 3-Fumarylpyruvate (R03868, EC 5.2.1.4). Catalysed by maleylpyruvate isomerase: NF556_14285, NF556_16745.
* 4-Hydroxyphenylacetaldehyde <=> 4-Hydroxyphenylacetate. 4-Hydroxyphenylacetaldehyde + NAD+ + H2O <=> 4-Hydroxyphenylacetate + NADH + H+ (R02695, EC 1.2.1.39). Catalysed by phenylacetaldehyde dehydrogenase: NF556_02145.
* Mandelonitrile <=> Prunasin. Prunasin + H2O <=> Mandelonitrile + D-Glucose (R02558, EC 3.2.1.21). Catalysed by beta-glucosidase: NF556_00610, NF556_02810; beta-glucosidase: NF556_08750.
* Prunasin <=> Amygdalin. Prunasin + D-Glucose <=> Amygdalin + H2O (R02985, EC 3.2.1.21). Catalysed by beta-glucosidase: NF556_00610, NF556_02810; beta-glucosidase: NF556_08750.
* Quercetin <=> Isoquercitrin. Isoquercitrin + H2O <=> Quercetin + beta-D-Glucose (R13065, EC 3.2.1.21). Catalysed by beta-glucosidase: NF556_00610, NF556_02810; beta-glucosidase: NF556_08750.
* Ferulate <=> Feruloyl-CoA. Ferulate + CoA + ATP <=> Feruloyl-CoA + Products of ATP breakdown (R05744, EC 6.2.1.34). Catalysed by trans-feruloyl-CoA synthase: NF556_09245.
* Itaconate <=> Itaconyl-CoA. ATP + Itaconate + CoA <=> ADP + Orthophosphate + Itaconyl-CoA (R02404, EC 6.2.1.5). Catalysed by succinyl-CoA synthetase alpha subunit: sucD; succinyl-CoA synthetase beta subunit: sucC.
* Itaconate <=> Itaconyl-CoA. Succinyl-CoA + Itaconate <=> Succinate + Itaconyl-CoA (R02407, EC 2.8.3.-). Catalysed by itaconate CoA-transferase: NF556_19540.
* D-Fructose 6-phosphate <=> D-Fructose 1,6-bisphosphate. Diphosphate + D-Fructose 6-phosphate <=> Orthophosphate + D-Fructose 1,6-bisphosphate (R00764, EC 2.7.1.90). Catalysed by ATP-dependent phosphofructokinase / diphosphate-dependent phosphofructokinase: NF556_15015, NF556_20450.
* GTP <=> Guanosine 3'-diphosphate 5'-triphosphate. ATP + GTP <=> AMP + Guanosine 3'-diphosphate 5'-triphosphate (R00429, EC 2.7.6.5). Catalysed by GTP diphosphokinase / guanosine-3',5'-bis(diphosphate) 3'-diphosphatase: NF556_10370; GTP pyrophosphokinase: NF556_08820.
* Guanosine 3'-diphosphate 5'-triphosphate <=> Guanosine 3',5'-bis(diphosphate). Guanosine 3'-diphosphate 5'-triphosphate + H2O <=> Guanosine 3',5'-bis(diphosphate) + Orthophosphate (R03409, EC 3.6.1.11, 3.6.1.40). Catalysed by exopolyphosphatase / guanosine-5'-triphosphate,3'-diphosphate pyrophosphatase: NF556_17790, NF556_18585.
* Guanosine 3',5'-bis(diphosphate) <=> GDP. Guanosine 3',5'-bis(diphosphate) + H2O <=> GDP + Diphosphate (R00336, EC 3.1.7.2). Catalysed by GTP diphosphokinase / guanosine-3',5'-bis(diphosphate) 3'-diphosphatase: NF556_10370.
* GDP <=> GTP. GTP + Pyruvate <=> GDP + Phosphoenolpyruvate (R00430, EC 2.7.1.40). Catalysed by pyruvate kinase: pyk.
* Guanine <=> GMP. GMP + Diphosphate <=> Guanine + 5-Phospho-alpha-D-ribose 1-diphosphate (R01229, EC 2.4.2.8). Catalysed by hypoxanthine phosphoribosyltransferase: hpt (NF556_18715).
* Xanthine <=> Xanthosine 5'-phosphate. Xanthosine 5'-phosphate + Diphosphate <=> Xanthine + 5-Phospho-alpha-D-ribose 1-diphosphate (R02142, EC 2.4.2.8). Catalysed by hypoxanthine phosphoribosyltransferase: hpt.
* Xanthosine 5'-phosphate <=> Xanthosine. Xanthosine 5'-phosphate + H2O <=> Xanthosine + Orthophosphate (R02719, EC 3.1.3.5). Catalysed by 5'-nucleotidase: NF556_00650; 5'-nucleotidase: NF556_19310; 5'/3'-nucleotidase: NF556_00545.
